Bacillota_E_sp_3 (MetabioinfomicsLab/Sanguineti_2025_code): Entner-Doudoroff pathway III (semi-phosphorylative)
Organism: an organism or community that the file does not name
25 reactions and 1 gene.

reaction | equation | compartment | EC | gene rule | PMID
rxn00196_c0: 2,5-dioxopentanoate:NADP+ 5-oxidoreductase | H2O + NADP + 2,5-Dioxopentanoate <-> 2 H+ + NADPH + 2-Oxoglutarate | cytosol | 1.2.1.3, 1.1.1.70 | mca_mca_bin_173119_contig_106599_1041_2027 | -
rxn00506_c0: Acetaldehyde:NAD+ oxidoreductase | H2O + NAD + Acetaldehyde -> 2 H+ + NADH + Acetate | cytosol | 1.2.1.3, 1.1.1.70 | mca_mca_bin_173119_contig_106599_1041_2027 | -
rxn00653_c0: 3-aminopropanal:NAD+ oxidoreductase | 2 H+ + NADH + beta-Alanine <-> H2O + NAD + 3-Aminopropanal | cytosol | 1.2.1.3, 1.1.1.70 | mca_mca_bin_173119_contig_106599_1041_2027 | -
rxn01286_c0: D-Glyceraldehyde:NAD+ oxidoreductase | H2O + NAD + D-Glyceraldehyde -> 2 H+ + NADH + Glycerate | cytosol | 1.2.1.3, 1.1.1.70 | mca_mca_bin_173119_contig_106599_1041_2027 | -
rxn01459_c0: 4-Aminobutyraldehyde:NAD+ oxidoreductase | H2O + NADP + 4-Aminobutanal -> 2 H+ + NADPH + GABA | cytosol | 1.2.1.3, 1.1.1.70 | mca_mca_bin_173119_contig_106599_1041_2027 | -
rxn01851_c0: 4-aminobutanal:NAD+ 1-oxidoreductase | H2O + NAD + 4-Aminobutanal -> 2 H+ + NADH + GABA | cytosol | 1.2.1.3, 1.1.1.70 | mca_mca_bin_173119_contig_106599_1041_2027 | -
rxn01937_c0: Indole-3-acetaldehyde:NAD+ oxidoreductase | H2O + NAD + Indoleacetaldehyde <-> 2 H+ + NADH + Indoleacetate | cytosol | 1.2.1.3, 1.1.1.70 | mca_mca_bin_173119_contig_106599_1041_2027 | -
rxn02106_c0: 2-Propyn-1-al:NAD+ oxidoreductase | H2O + NAD + 2-Propyn-1-al <-> 2 H+ + NADH + Propynoate | cytosol | 1.2.1.3, 1.1.1.70 | mca_mca_bin_173119_contig_106599_1041_2027 | -
rxn02122_c0: D-Glucuronolactone:NAD+ oxidoreductase | 2 H2O + NAD + Glucurone -> 3 H+ + NADH + D-Glucarate | cytosol | 1.2.1.3, 1.1.1.70 | mca_mca_bin_173119_contig_106599_1041_2027 | -
rxn02350_c0: 4-Trimethylammoniobutanal:NAD+ 1-oxidoreductase | H2O + NAD + 4-Trimethylammoniobutanal <-> 2 H+ + NADH + gamma-butyrobetaine | cytosol | 1.2.1.3, 1.1.1.70 | mca_mca_bin_173119_contig_106599_1041_2027 | -
rxn02364_c0: 3,4-Dihydroxyphenylacetaldehyde:NAD+ oxidoreductase | H2O + NAD + Protocatechuatealdehyde <-> 2 H+ + NADH + Homoprotocatechuate | cytosol | 1.2.1.3, 1.1.1.70 | mca_mca_bin_173119_contig_106599_1041_2027 | -
rxn02729_c0: (S)-Methylmalonate semialdehyde:NAD+ oxidoreductase | H2O + NAD + 3-Oxo-2-methylpropanoate <-> 2 H+ + NADH + Methylmalonate | cytosol | 1.2.1.3, 1.1.1.70 | mca_mca_bin_173119_contig_106599_1041_2027 | -
rxn02853_c0: Imidazole acetaldehyde:NAD+ oxidoreductase | H2O + NAD + Imidazole acetaldehyde <-> 2 H+ + NADH + 4-Imidazoleacetate | cytosol | 1.2.1.3, 1.1.1.70 | mca_mca_bin_173119_contig_106599_1041_2027 | -
rxn03106_c0: 3alpha,7alpha-Dihydroxy-5beta-cholestan-26-al:NAD+ oxidoreductase | H2O + NAD + 3alpha,7alpha-Dihydroxy-5beta-cholestan-26-al <-> 2 H+ + NADH + 3alpha,7alpha-Dihydroxy-5beta-cholestanate | cytosol | 1.2.1.3, 1.1.1.70 | mca_mca_bin_173119_contig_106599_1041_2027 | -
rxn03335_c0: 3,4-Dihydroxymandelaldehyde:NAD+ oxidoreductase | H2O + NAD + 3,4-Dihydroxymandelaldehyde <-> 2 H+ + NADH + Dihydroxymandelic acid | cytosol | 1.2.1.3, 1.1.1.70 | mca_mca_bin_173119_contig_106599_1041_2027 | -
rxn03343_c0: 3-Methoxy-4-hydroxyphenylglycolaldehyde:NAD+ oxidoreductase | H2O + NAD + 3-Methoxy-4-hydroxyphenylglycolaldehyde <-> 2 H+ + NADH + Vanillylmandelic acid | cytosol | 1.2.1.3, 1.1.1.70 | mca_mca_bin_173119_contig_106599_1041_2027 | -
rxn03354_c0: 5-Hydroxyindoleacetaldehyde:NAD+ oxidoreductase | H2O + NAD + 5-Hydroxyindoleacetaldehyde <-> 2 H+ + NADH + 5-Hydroxyindoleacetate | cytosol | 1.2.1.3, 1.1.1.70 | mca_mca_bin_173119_contig_106599_1041_2027 | -
rxn03423_c0: N4-Acetylaminobutanal:NAD+ oxidoreductase | H2O + NAD + N4-Acetylaminobutanal <-> 2 H+ + NADH + 4-Acetamidobutanoate | cytosol | 1.2.1.3, 1.1.1.70 | mca_mca_bin_173119_contig_106599_1041_2027 | -
rxn03598_c0: Chloroacetaldehyde:NAD+ oxidoreductase | H2O + NAD + 2-Chloroethanal <-> 2 H+ + NADH + Chloroacetic acid | cytosol | 1.2.1.3, 1.1.1.70 | mca_mca_bin_173119_contig_106599_1041_2027 | -
rxn04234_c0: Aldehyde:NAD+ oxidoreductase | H2O + NAD + Perillaldehyde <-> 2 H+ + NADH + Perillic acid | cytosol | 1.2.1.3, 1.1.1.70 | mca_mca_bin_173119_contig_106599_1041_2027 | -
rxn09975_c0: 1-octanal dehydrogenase (NAD+) | H2O + NAD + octanal <-> 2 H+ + NADH + octanoate | cytosol | 1.2.1.3, 1.1.1.70 | mca_mca_bin_173119_contig_106599_1041_2027 | -
rxn19124_c0: fatty aldehyde dehydrogenase | H2O + NAD + 1-Octanal <-> 2 H+ + NADH + octanoate | cytosol | 1.2.1.3, 1.1.1.70 | mca_mca_bin_173119_contig_106599_1041_2027 | -
rxn31363_c0: aldehyde dehydrogenase, putative / antiquitin, putative | H2O + NADP + Acetaldehyde -> 2 H+ + NADPH + Acetate | cytosol | 1.2.1.3, 1.1.1.70 | mca_mca_bin_173119_contig_106599_1041_2027 | -
rxn33160_c0: 3-Butyn-1-al:NAD+ oxidoreductase | H2O + NAD + 3-Butyn-1-al <-> 2 H+ + NADH + 3-Butynoate | cytosol | 1.2.1.3, 1.1.1.70 | mca_mca_bin_173119_contig_106599_1041_2027 | -
rxn38862_c0: ALDEHYDE DEHYDROGENASE | H2O + NAD + 2-Oxopropanal -> 2 H+ + NADH + Pyruvate | cytosol | 1.2.1.3, 1.1.1.70 | mca_mca_bin_173119_contig_106599_1041_2027 | -